Organism: Homo sapiens
Category: Metabolic

Reactions:
1. NADH + Dihydroxyacetone phosphate + Hydrogen Ion => NAD + Glycerol 3-phosphate; catalyst: Glycerol-3-phosphate dehydrogenase [NAD(+)], cytoplasmic (GPD1)
2. Docosadienoyl-CoA + Glycerol 3-phosphate => Coenzyme A + LPA(22:2(13Z,16Z)/0:0); catalyst: Glycerol-3-phosphate acyltransferase 1, mitochondrial (GPAM)
3. LPA(22:2(13Z,16Z)/0:0) + Eicosatetraenoyl-CoA => Coenzyme A + PA(22:2(13Z,16Z)/20:4(8Z,11Z,14Z,17Z)); catalyst: 1-acyl-sn-glycerol-3-phosphate acyltransferase alpha (AGPAT1)
4. Water + PA(22:2(13Z,16Z)/20:4(8Z,11Z,14Z,17Z)) => DG(22:2(13Z,16Z)/20:4(8Z,11Z,14Z,17Z)/0:0) + Phosphate; catalyst: Phosphatidate phosphatase LPIN1 (LPIN1)
5. Eicosapentaenoyl-CoA + DG(22:2(13Z,16Z)/20:4(8Z,11Z,14Z,17Z)/0:0) => Coenzyme A + TG(22:2(13Z,16Z)/20:4(8Z,11Z,14Z,17Z)/20:5(5Z,8Z,11Z,14Z,17Z)); catalyst: Diacylglycerol O-acyltransferase 1 (DGAT1)

Linked pathways:
Glycolysis via Dihydroxyacetone phosphate

Proteins:
Glycerol-3-phosphate acyltransferase 1, mitochondrial (GPAM, Q9HCL2); Glycerol-3-phosphate dehydrogenase [NAD(+)], cytoplasmic (GPD1, P21695); 1-acyl-sn-glycerol-3-phosphate acyltransferase alpha (AGPAT1, Q99943); Diacylglycerol O-acyltransferase 1 (DGAT1, O75907); Phosphatidate phosphatase LPIN1 (LPIN1, Q14693)

Metabolites:
Coenzyme A; DG(22:2(13Z,16Z)/20:4(8Z,11Z,14Z,17Z)/0:0); Dihydroxyacetone phosphate; Docosadienoyl-CoA; Eicosapentaenoyl-CoA; Eicosatetraenoyl-CoA; Glycerol 3-phosphate; Hydrogen Ion; LPA(22:2(13Z,16Z)/0:0); NAD; NADH; PA(22:2(13Z,16Z)/20:4(8Z,11Z,14Z,17Z)); Phosphate; TG(22:2(13Z,16Z)/20:4(8Z,11Z,14Z,17Z)/20:5(5Z,8Z,11Z,14Z,17Z)); Water

Description:
A triglyceride (TG, triacylglycerol, TAG, or triacylglyceride) is an ester derived from glycerol and three fatty acids. Triglycerides are the main constituents of body fat in humans and other animals, as well as vegetable fat. They are also present in the blood to enable the bidirectional transference of adipose fat and blood glucose from the liver, and are a major component of human skin oils. (Wikipedia) De novo biosynthesis of triglycerides is also known as the phosphatidic acid pathway, and it is mainly associated with the liver and adipose tissue. All membrane-localized enzymes are coloured dark green in the image. First, dihydroxyacetone phosphate (or glycerone phosphate) from glycolysis is used by the cytosolic enzyme glycerol-3-phosphate dehydrogenase [NAD(+)] to synthesize sn-glycerol 3-phosphate. Second, the mitochondrial outer membrane enzyme glycerol-3-phosphate acyltransferase esterifies an acyl-group to the sn-1 position of sn-glycerol 3-phosphate to form 1-acyl-sn-glycerol 3-phosphate (lysophosphatidic acid or LPA). The next three steps are localized to the endoplasmic reticulum membrane. The enzyme 1-acyl-sn-glycerol-3-phosphate acyltransferase converts LPA into phosphatidic acid (1,2-diacyl-sn-glycerol 3-phosphate) by esterifying an acyl-group to the sn-2 position of the glycerol backbone. Next, magnesium-dependent phosphatidate phosphatase catalyzes the conversion of phosphatidic acid into diacylglycerol. Last, the enzyme diacylglycerol O-acyltransferase synthesizes triacylglycerol from diacylglycerol and a fatty acyl-CoA.

References:
PMID 18238778, PMID 21873652, PMID 16214399, PMID 8944226, PMID 24549054, PMID 7772607, PMID 14702039, PMID 17974005

Pathway: De Novo Triacylglycerol Biosynthesis TG(22:2(13Z,16Z)/20:4(8Z,11Z,14Z,17Z)/20:5(5Z,8Z,11Z,14Z,17Z)) (SMP0025189, PW026064)